One subsystem of Oscillatoria-nigro-viridis (paromita98/RECONSTRUCTION-OF-GENOME-SCALE-METABOLIC-MODEL), a genome-scale metabolic model of an organism or community that the file does not name: 5 reactions and 1 gene.

- H2O + UDP-3-O-(beta-hydroxymyristoyl)-N-acetylglucosamine <-> Acetate + UDP-3-O-(beta-hydroxymyristoyl)-D-glucosamine in the cytosol. UDP-3-O-[(3R)-3-hydroxymyristoyl]-N-acetylglucosamine amidohydrolase (EC 3.5.1.108), no gene assigned. KEGG R04587; MetaNetX MNXR105110.
- UDP-3-O-(beta-hydroxymyristoyl)-D-glucosamine + HMA -> H+ + UDP-2,3-bis(3-hydroxytetradecanoyl)glucosamine + ACP in the cytosol. (3R)-3-hydroxymyristoyl-[acyl-carrier protein]:UDP-3-O-[(3R)-3-hydroxymyristoyl]-alpha-D-glucosamine N-acetyltransferase (EC 2.3.1.191), no gene assigned. KEGG R04550; MetaNetX MNXR105007.
- H2O + UDP-2,3-bis(3-hydroxytetradecanoyl)glucosamine -> 2 H+ + UMP + Lipid X in the cytosol. UDP-2,3-bis[(3R)-3-hydroxymyristoyl]-alpha-D-glucosamine 2,3-bis[(3R)-3-hydroxymyristoyl]-beta-D-glucosaminyl 1-phosphate phosphohydrolase (EC 3.6.1.54), no gene assigned. KEGG R04549; MetaNetX MNXR105170.
- UDP-2,3-bis(3-hydroxytetradecanoyl)glucosamine + Lipid X <-> UDP + Lipid A disaccharide in the cytosol. UDP-2,3-bis(3-hydroxytetradecanoyl)glucosamine:2,3-bis-(3-hydroxytetradecanoyl)-alpha-D-glucosaminyl-1-phosphate 2,3-bis(3-hydroxytetradecanoyl)-glucosaminyltransferase (EC 2.4.1.182), encoded by NC_019729_1_5249465_5250616. KEGG R04606; MetaNetX MNXR101119.
- ATP + Lipid A disaccharide -> H+ + ADP + Lipid IV(A) in the cytosol. ATP:2,3,2',3'-tetrakis(3-hydroxytetradecanoyl)-D-glucosaminyl-beta-D-1,6-glucosaminyl-alpha-phosphate 4-O'-phosphotransferase (EC 2.7.1.130), no gene assigned. KEGG R04657; MetaNetX MNXR104762.

Subsystem: lipid IVA biosynthesis (2,3-diamino-2,3-dideoxy-D-glucopyranose-containing)